pcSecKmarx (edkerk/pcSecYeastSpecies): Reactions with no subsystem (part 99 of 112)
Organism: an organism or community that the file does not name
17112 reactions and 738 genes.

- KLMA 70367 peptide -> KLMA 70367 translocate 1 in the cytoplasm. KLMA_70367 signal peptide recognition, no gene assigned.
- KLMA 70367 translocate 1 -> KLMA 70367 translocate 2 in the cytoplasm. KLMA_70367 signal peptide recognition, no gene assigned.
- 2 H2O + 2 GTP + KLMA 70367 translocate 2 -> H+ + 2 phosphate + 2 GDP + KLMA 70367 translocate 3 in the cytoplasm. Biding of KLMA_70367-SRPC-SRC to the translocator SEC61C SRCPC and SRC dissociation, no gene assigned.
- 2 H2O + 2 GTP + KLMA 70367 translocate 2 -> H+ + 2 phosphate + 2 GDP + KLMA 70367 translocate 3 in the cytoplasm. Biding of KLMA_70367-SRPC-SRC to the translocator SEC61C alternative SRCPC and SRC dissociation, no gene assigned.
- KLMA 70378 peptide -> KLMA 70378 translocate 1 in the cytoplasm. KLMA_70378 signal peptide recognition, no gene assigned.
- KLMA 70378 translocate 1 -> KLMA 70378 translocate 2 in the cytoplasm. KLMA_70378 signal peptide recognition, no gene assigned.
- 2 H2O + 2 GTP + KLMA 70378 translocate 2 -> H+ + 2 phosphate + 2 GDP + KLMA 70378 translocate 3 in the cytoplasm. Biding of KLMA_70378-SRPC-SRC to the translocator SEC61C SRCPC and SRC dissociation, no gene assigned.
- 2 H2O + 2 GTP + KLMA 70378 translocate 2 -> H+ + 2 phosphate + 2 GDP + KLMA 70378 translocate 3 in the cytoplasm. Biding of KLMA_70378-SRPC-SRC to the translocator SEC61C alternative SRCPC and SRC dissociation, no gene assigned.
- KLMA 70400 peptide -> KLMA 70400 folding in the cytoplasm. KLMA_70400 folding into c, no gene assigned.
- KLMA 70400 folding -> KLMA 70400 misfolding in the cytoplasm. KLMA_70400 Misfolding, no gene assigned.
- KLMA 70400 misfolding -> KLMA 70400 subunit in the cytoplasm. KLMA_70400 Misfolding, no gene assigned.
- 1242 ATP + 1242 H2O + KLMA 70400 subunit -> 1242 H+ + 1242 ADP + 1242 phosphate + 37 L-glycine + 97 L-serine + 74 L-glutamate + 40 L-glutamine + 58 L-aspartate + 66 L-alanine + 44 L-asparagine + 29 L-arginine + 50 L-threonine + 14 L-cysteine + L-tryptophan + 11 L-methionine + 114 L-leucine + 63 L-valine + 65 L-isoleucine + 60 L-lysine + 41 L-proline + 31 L-histidine + 43 L-phenylalanine + 19 L-tyrosine in the cytoplasm. r_KLMA_70400_subunit_degradation, no gene assigned.
- KLMA 80036 peptide -> KLMA 80036 folding in the cytoplasm. KLMA_80036 folding into c, no gene assigned.
- KLMA 80036 folding -> KLMA 80036 misfolding in the cytoplasm. KLMA_80036 Misfolding, no gene assigned.
- KLMA 80036 misfolding -> KLMA 80036 subunit in the cytoplasm. KLMA_80036 Misfolding, no gene assigned.
- 431 ATP + 431 H2O + KLMA 80036 subunit -> 431 H+ + 431 ADP + 431 phosphate + 26 L-glycine + 30 L-serine + 29 L-glutamate + 10 L-glutamine + 20 L-aspartate + 46 L-alanine + 20 L-asparagine + 5 L-arginine + 8 L-threonine + L-cysteine + 18 L-methionine + 24 L-leucine + 15 L-valine + 11 L-isoleucine + 32 L-lysine + 17 L-proline + L-histidine + 10 L-phenylalanine + 10 L-tyrosine in the cytoplasm. r_KLMA_80036_subunit_degradation, no gene assigned.
- KLMA 80067 peptide -> KLMA 80067 translocate 1 in the cytoplasm. KLMA_80067 signal peptide recognition, no gene assigned.
- KLMA 80067 translocate 1 -> KLMA 80067 translocate 2 in the cytoplasm. KLMA_80067 signal peptide recognition, no gene assigned.
- 2 H2O + 2 GTP + KLMA 80067 translocate 2 -> H+ + 2 phosphate + 2 GDP + KLMA 80067 translocate 3 in the cytoplasm. Biding of KLMA_80067-SRPC-SRC to the translocator SEC61C SRCPC and SRC dissociation, no gene assigned.
- 2 H2O + 2 GTP + KLMA 80067 translocate 2 -> H+ + 2 phosphate + 2 GDP + KLMA 80067 translocate 3 in the cytoplasm. Biding of KLMA_80067-SRPC-SRC to the translocator SEC61C alternative SRCPC and SRC dissociation, no gene assigned.
- KLMA 80155 peptide -> KLMA 80155 folding in the cytoplasm. KLMA_80155 folding into c, no gene assigned.
- KLMA 80155 folding -> KLMA 80155 misfolding in the cytoplasm. KLMA_80155 Misfolding, no gene assigned.
- KLMA 80155 misfolding -> KLMA 80155 subunit in the cytoplasm. KLMA_80155 Misfolding, no gene assigned.
- 1192 ATP + 1192 H2O + KLMA 80155 subunit -> 1192 H+ + 1192 ADP + 1192 phosphate + 49 L-glycine + 55 L-serine + 46 L-glutamate + 62 L-glutamine + 44 L-aspartate + 73 L-alanine + 44 L-asparagine + 41 L-arginine + 52 L-threonine + 10 L-cysteine + 4 L-tryptophan + 29 L-methionine + 94 L-leucine + 64 L-valine + 48 L-isoleucine + 38 L-lysine + 75 L-proline + 22 L-histidine + 36 L-phenylalanine + 32 L-tyrosine in the cytoplasm. r_KLMA_80155_subunit_degradation, no gene assigned.
- KLMA 80173 peptide -> KLMA 80173 folding in the cytoplasm. KLMA_80173 folding into c, no gene assigned.
- KLMA 80173 folding -> KLMA 80173 misfolding in the cytoplasm. KLMA_80173 Misfolding, no gene assigned.
- KLMA 80173 misfolding -> KLMA 80173 subunit in the cytoplasm. KLMA_80173 Misfolding, no gene assigned.
- 533 ATP + 533 H2O + KLMA 80173 subunit -> 533 H+ + 533 ADP + 533 phosphate + 53 L-glycine + 25 L-serine + 35 L-glutamate + 20 L-glutamine + 24 L-aspartate + 24 L-alanine + 15 L-asparagine + 17 L-arginine + 11 L-threonine + 10 L-cysteine + 6 L-methionine + 26 L-leucine + 25 L-valine + 23 L-isoleucine + 37 L-lysine + 24 L-proline + 8 L-histidine + 16 L-phenylalanine + 12 L-tyrosine in the cytoplasm. r_KLMA_80173_subunit_degradation, no gene assigned.
- KLMA 80181 peptide -> KLMA 80181 folding in the cytoplasm. KLMA_80181 folding into c, no gene assigned.
- KLMA 80181 folding -> KLMA 80181 misfolding in the cytoplasm. KLMA_80181 Misfolding, no gene assigned.
- KLMA 80181 misfolding -> KLMA 80181 subunit in the cytoplasm. KLMA_80181 Misfolding, no gene assigned.
- 562 ATP + 562 H2O + KLMA 80181 subunit -> 562 H+ + 562 ADP + 562 phosphate + 14 L-glycine + 25 L-serine + 47 L-glutamate + 10 L-glutamine + 36 L-aspartate + 63 L-alanine + 16 L-asparagine + 24 L-arginine + 14 L-threonine + L-cysteine + 6 L-tryptophan + 5 L-methionine + 27 L-leucine + 20 L-valine + 14 L-isoleucine + 58 L-lysine + 16 L-proline + 9 L-histidine + 20 L-phenylalanine + 9 L-tyrosine in the cytoplasm. r_KLMA_80181_subunit_degradation, no gene assigned.
- KLMA 80182 peptide -> KLMA 80182 translocate 1 in the cytoplasm. KLMA_80182_Post_translation_PSTA_sec_RAC_complex, no gene assigned.
- ATP + H2O + KLMA 80182 translocate 1 -> H+ + ADP + phosphate + KLMA 80182 translocate 2 in the cytoplasm. KLMA_80182_Post_translation_PSTA_sec_Ssa1_Ydj1_Snl1_complex, no gene assigned.
- KLMA 80182 translocate 2 -> KLMA 80182 translocate 3 in the cytoplasm. KLMA_80182_Post_translation_PSTA_sec_SEC61SEC63C_complex, no gene assigned.
- KLMA 80362 peptide -> KLMA 80362 translocate 1 in the cytoplasm. KLMA_80362 signal peptide recognition, no gene assigned.
- KLMA 80362 translocate 1 -> KLMA 80362 translocate 2 in the cytoplasm. KLMA_80362 signal peptide recognition, no gene assigned.
- 2 H2O + 2 GTP + KLMA 80362 translocate 2 -> H+ + 2 phosphate + 2 GDP + KLMA 80362 translocate 3 in the cytoplasm. Biding of KLMA_80362-SRPC-SRC to the translocator SEC61C SRCPC and SRC dissociation, no gene assigned.
- 2 H2O + 2 GTP + KLMA 80362 translocate 2 -> H+ + 2 phosphate + 2 GDP + KLMA 80362 translocate 3 in the cytoplasm. Biding of KLMA_80362-SRPC-SRC to the translocator SEC61C alternative SRCPC and SRC dissociation, no gene assigned.
- 1043 ATP + 2086 H2O + 1043 GTP + 36 Val-tRNA(Val) + 28 Ile-tRNA(Ile) + 41 Leu-tRNA(Leu) + 4 Trp-tRNA(Trp) + 6 Met-tRNA(Met) + 6 Cys-tRNA(Cys) + 12 His-tRNA(His) + 25 Tyr-tRNA(Tyr) + 51 Ala-tRNA(Ala) + 20 Asn-tRNA(Asn) + 19 Gln-tRNA(Gln) + 26 Gly-tRNA(Gly) + 46 Lys-tRNA(Lys) + 27 Phe-tRNA(Phe) + 31 Pro-tRNA(Pro) + 14 Ser-tRNA(Ser) + 18 Thr-tRNA(Thr) + 39 Asp-tRNA(Asp) + 11 s_0428 + 61 s_0748 -> 2086 H+ + 1043 ADP + 2086 phosphate + 1043 GDP + 36 tRNA(Val), cytoplasmic + 28 tRNA(Ile), cytoplasmic + 41 tRNA(Leu), cytoplasmic + 4 tRNA(Trp), cytoplasmic + 6 tRNA(Met), cytoplasmic + 6 tRNA(Cys), cytoplasmic + 12 tRNA(His), cytoplasmic + 25 tRNA(Tyr), cytoplasmic + 51 tRNA(Ala), cytoplasmic + 20 tRNA(Asn), cytoplasmic + 19 tRNA(Gln), cytoplasmic + 26 tRNA(Gly), cytoplasmic + 46 tRNA(Lys), cytoplasmic + 27 tRNA(Phe), cytoplasmic + 31 tRNA(Pro), cytoplasmic + 14 tRNA(Ser), cytoplasmic + 18 tRNA(Thr), cytoplasmic + 39 tRNA(Asp), cytoplasmic + 11 s_1583 + 61 s_1591 + KLMA 10049 peptide in the cytoplasm. r_KLMA_10049_peptide_translation, no gene assigned.
- 697 ATP + 1394 H2O + 697 GTP + 22 Val-tRNA(Val) + 22 Ile-tRNA(Ile) + 45 Leu-tRNA(Leu) + 7 Trp-tRNA(Trp) + 9 Met-tRNA(Met) + 12 Cys-tRNA(Cys) + 13 His-tRNA(His) + 15 Tyr-tRNA(Tyr) + 19 Ala-tRNA(Ala) + 12 Asn-tRNA(Asn) + 12 Gln-tRNA(Gln) + 14 Gly-tRNA(Gly) + 16 Lys-tRNA(Lys) + 33 Phe-tRNA(Phe) + 9 Pro-tRNA(Pro) + 24 Ser-tRNA(Ser) + 15 Thr-tRNA(Thr) + 22 Asp-tRNA(Asp) + 17 s_0428 + 10 s_0748 -> 1394 H+ + 697 ADP + 1394 phosphate + 697 GDP + 22 tRNA(Val), cytoplasmic + 22 tRNA(Ile), cytoplasmic + 45 tRNA(Leu), cytoplasmic + 7 tRNA(Trp), cytoplasmic + 9 tRNA(Met), cytoplasmic + 12 tRNA(Cys), cytoplasmic + 13 tRNA(His), cytoplasmic + 15 tRNA(Tyr), cytoplasmic + 19 tRNA(Ala), cytoplasmic + 12 tRNA(Asn), cytoplasmic + 12 tRNA(Gln), cytoplasmic + 14 tRNA(Gly), cytoplasmic + 16 tRNA(Lys), cytoplasmic + 33 tRNA(Phe), cytoplasmic + 9 tRNA(Pro), cytoplasmic + 24 tRNA(Ser), cytoplasmic + 15 tRNA(Thr), cytoplasmic + 22 tRNA(Asp), cytoplasmic + 17 s_1583 + 10 s_1591 + KLMA 10094 peptide in the cytoplasm. r_KLMA_10094_peptide_translation, no gene assigned.
- 699 ATP + 1398 H2O + 699 GTP + 21 Val-tRNA(Val) + 22 Ile-tRNA(Ile) + 29 Leu-tRNA(Leu) + Trp-tRNA(Trp) + 11 Met-tRNA(Met) + 2 Cys-tRNA(Cys) + 2 His-tRNA(His) + 11 Tyr-tRNA(Tyr) + 15 Ala-tRNA(Ala) + 20 Asn-tRNA(Asn) + 17 Gln-tRNA(Gln) + 25 Gly-tRNA(Gly) + 34 Lys-tRNA(Lys) + 19 Phe-tRNA(Phe) + 26 Pro-tRNA(Pro) + 26 Ser-tRNA(Ser) + 12 Thr-tRNA(Thr) + 19 Asp-tRNA(Asp) + 11 s_0428 + 26 s_0748 -> 1398 H+ + 699 ADP + 1398 phosphate + 699 GDP + 21 tRNA(Val), cytoplasmic + 22 tRNA(Ile), cytoplasmic + 29 tRNA(Leu), cytoplasmic + tRNA(Trp), cytoplasmic + 11 tRNA(Met), cytoplasmic + 2 tRNA(Cys), cytoplasmic + 2 tRNA(His), cytoplasmic + 11 tRNA(Tyr), cytoplasmic + 15 tRNA(Ala), cytoplasmic + 20 tRNA(Asn), cytoplasmic + 17 tRNA(Gln), cytoplasmic + 25 tRNA(Gly), cytoplasmic + 34 tRNA(Lys), cytoplasmic + 19 tRNA(Phe), cytoplasmic + 26 tRNA(Pro), cytoplasmic + 26 tRNA(Ser), cytoplasmic + 12 tRNA(Thr), cytoplasmic + 19 tRNA(Asp), cytoplasmic + 11 s_1583 + 26 s_1591 + KLMA 10112 peptide in the cytoplasm. r_KLMA_10112_peptide_translation, no gene assigned.
- 821 ATP + 1642 H2O + 821 GTP + 30 Val-tRNA(Val) + 26 Ile-tRNA(Ile) + 38 Leu-tRNA(Leu) + 5 Trp-tRNA(Trp) + 7 Met-tRNA(Met) + 2 Cys-tRNA(Cys) + 13 His-tRNA(His) + 21 Tyr-tRNA(Tyr) + 22 Ala-tRNA(Ala) + 18 Asn-tRNA(Asn) + 16 Gln-tRNA(Gln) + 17 Gly-tRNA(Gly) + 37 Lys-tRNA(Lys) + 23 Phe-tRNA(Phe) + 23 Pro-tRNA(Pro) + 38 Ser-tRNA(Ser) + 17 Thr-tRNA(Thr) + 19 Asp-tRNA(Asp) + 16 s_0428 + 22 s_0748 -> 1642 H+ + 821 ADP + 1642 phosphate + 821 GDP + 30 tRNA(Val), cytoplasmic + 26 tRNA(Ile), cytoplasmic + 38 tRNA(Leu), cytoplasmic + 5 tRNA(Trp), cytoplasmic + 7 tRNA(Met), cytoplasmic + 2 tRNA(Cys), cytoplasmic + 13 tRNA(His), cytoplasmic + 21 tRNA(Tyr), cytoplasmic + 22 tRNA(Ala), cytoplasmic + 18 tRNA(Asn), cytoplasmic + 16 tRNA(Gln), cytoplasmic + 17 tRNA(Gly), cytoplasmic + 37 tRNA(Lys), cytoplasmic + 23 tRNA(Phe), cytoplasmic + 23 tRNA(Pro), cytoplasmic + 38 tRNA(Ser), cytoplasmic + 17 tRNA(Thr), cytoplasmic + 19 tRNA(Asp), cytoplasmic + 16 s_1583 + 22 s_1591 + KLMA 10371 peptide in the cytoplasm. r_KLMA_10371_peptide_translation, no gene assigned.
- 433 ATP + 866 H2O + 433 GTP + 16 Val-tRNA(Val) + 11 Ile-tRNA(Ile) + 25 Leu-tRNA(Leu) + 2 Trp-tRNA(Trp) + 4 Met-tRNA(Met) + 2 His-tRNA(His) + 3 Tyr-tRNA(Tyr) + 25 Ala-tRNA(Ala) + 6 Asn-tRNA(Asn) + 8 Gln-tRNA(Gln) + 6 Gly-tRNA(Gly) + 21 Lys-tRNA(Lys) + 6 Phe-tRNA(Phe) + 18 Pro-tRNA(Pro) + 14 Ser-tRNA(Ser) + 13 Thr-tRNA(Thr) + 13 Asp-tRNA(Asp) + 6 s_0428 + 17 s_0748 -> 866 H+ + 433 ADP + 866 phosphate + 433 GDP + 16 tRNA(Val), cytoplasmic + 11 tRNA(Ile), cytoplasmic + 25 tRNA(Leu), cytoplasmic + 2 tRNA(Trp), cytoplasmic + 4 tRNA(Met), cytoplasmic + 2 tRNA(His), cytoplasmic + 3 tRNA(Tyr), cytoplasmic + 25 tRNA(Ala), cytoplasmic + 6 tRNA(Asn), cytoplasmic + 8 tRNA(Gln), cytoplasmic + 6 tRNA(Gly), cytoplasmic + 21 tRNA(Lys), cytoplasmic + 6 tRNA(Phe), cytoplasmic + 18 tRNA(Pro), cytoplasmic + 14 tRNA(Ser), cytoplasmic + 13 tRNA(Thr), cytoplasmic + 13 tRNA(Asp), cytoplasmic + 6 s_1583 + 17 s_1591 + KLMA 10400 peptide in the cytoplasm. r_KLMA_10400_peptide_translation, no gene assigned.
- 367 ATP + 734 H2O + 367 GTP + 12 Val-tRNA(Val) + 12 Ile-tRNA(Ile) + 23 Leu-tRNA(Leu) + 4 Trp-tRNA(Trp) + 6 Met-tRNA(Met) + 2 Cys-tRNA(Cys) + 3 His-tRNA(His) + 11 Tyr-tRNA(Tyr) + 9 Ala-tRNA(Ala) + 5 Asn-tRNA(Asn) + 10 Gln-tRNA(Gln) + 9 Gly-tRNA(Gly) + 12 Lys-tRNA(Lys) + 18 Phe-tRNA(Phe) + 7 Pro-tRNA(Pro) + 8 Ser-tRNA(Ser) + 7 Thr-tRNA(Thr) + 7 Asp-tRNA(Asp) + 9 s_0428 + 9 s_0748 -> 734 H+ + 367 ADP + 734 phosphate + 367 GDP + 12 tRNA(Val), cytoplasmic + 12 tRNA(Ile), cytoplasmic + 23 tRNA(Leu), cytoplasmic + 4 tRNA(Trp), cytoplasmic + 6 tRNA(Met), cytoplasmic + 2 tRNA(Cys), cytoplasmic + 3 tRNA(His), cytoplasmic + 11 tRNA(Tyr), cytoplasmic + 9 tRNA(Ala), cytoplasmic + 5 tRNA(Asn), cytoplasmic + 10 tRNA(Gln), cytoplasmic + 9 tRNA(Gly), cytoplasmic + 12 tRNA(Lys), cytoplasmic + 18 tRNA(Phe), cytoplasmic + 7 tRNA(Pro), cytoplasmic + 8 tRNA(Ser), cytoplasmic + 7 tRNA(Thr), cytoplasmic + 7 tRNA(Asp), cytoplasmic + 9 s_1583 + 9 s_1591 + KLMA 10441 peptide in the cytoplasm. r_KLMA_10441_peptide_translation, no gene assigned.
- 435 ATP + 870 H2O + 435 GTP + 19 Val-tRNA(Val) + 12 Ile-tRNA(Ile) + 20 Leu-tRNA(Leu) + 3 Trp-tRNA(Trp) + 7 Met-tRNA(Met) + 3 Cys-tRNA(Cys) + 4 His-tRNA(His) + 8 Tyr-tRNA(Tyr) + 12 Ala-tRNA(Ala) + 8 Asn-tRNA(Asn) + 15 Gln-tRNA(Gln) + 13 Gly-tRNA(Gly) + 14 Lys-tRNA(Lys) + 13 Phe-tRNA(Phe) + 3 Pro-tRNA(Pro) + 20 Ser-tRNA(Ser) + 9 Thr-tRNA(Thr) + 10 Asp-tRNA(Asp) + 12 s_0428 + 12 s_0748 -> 870 H+ + 435 ADP + 870 phosphate + 435 GDP + 19 tRNA(Val), cytoplasmic + 12 tRNA(Ile), cytoplasmic + 20 tRNA(Leu), cytoplasmic + 3 tRNA(Trp), cytoplasmic + 7 tRNA(Met), cytoplasmic + 3 tRNA(Cys), cytoplasmic + 4 tRNA(His), cytoplasmic + 8 tRNA(Tyr), cytoplasmic + 12 tRNA(Ala), cytoplasmic + 8 tRNA(Asn), cytoplasmic + 15 tRNA(Gln), cytoplasmic + 13 tRNA(Gly), cytoplasmic + 14 tRNA(Lys), cytoplasmic + 13 tRNA(Phe), cytoplasmic + 3 tRNA(Pro), cytoplasmic + 20 tRNA(Ser), cytoplasmic + 9 tRNA(Thr), cytoplasmic + 10 tRNA(Asp), cytoplasmic + 12 s_1583 + 12 s_1591 + KLMA 10448 peptide in the cytoplasm. r_KLMA_10448_peptide_translation, no gene assigned.
- 1261 ATP + 2522 H2O + 1261 GTP + 34 Val-tRNA(Val) + 33 Ile-tRNA(Ile) + 72 Leu-tRNA(Leu) + 10 Trp-tRNA(Trp) + 14 Met-tRNA(Met) + 8 Cys-tRNA(Cys) + 15 His-tRNA(His) + 19 Tyr-tRNA(Tyr) + 35 Ala-tRNA(Ala) + 32 Asn-tRNA(Asn) + 13 Gln-tRNA(Gln) + 29 Gly-tRNA(Gly) + 40 Lys-tRNA(Lys) + 31 Phe-tRNA(Phe) + 37 Pro-tRNA(Pro) + 63 Ser-tRNA(Ser) + 40 Thr-tRNA(Thr) + 35 Asp-tRNA(Asp) + 22 s_0428 + 48 s_0748 -> 2522 H+ + 1261 ADP + 2522 phosphate + 1261 GDP + 34 tRNA(Val), cytoplasmic + 33 tRNA(Ile), cytoplasmic + 72 tRNA(Leu), cytoplasmic + 10 tRNA(Trp), cytoplasmic + 14 tRNA(Met), cytoplasmic + 8 tRNA(Cys), cytoplasmic + 15 tRNA(His), cytoplasmic + 19 tRNA(Tyr), cytoplasmic + 35 tRNA(Ala), cytoplasmic + 32 tRNA(Asn), cytoplasmic + 13 tRNA(Gln), cytoplasmic + 29 tRNA(Gly), cytoplasmic + 40 tRNA(Lys), cytoplasmic + 31 tRNA(Phe), cytoplasmic + 37 tRNA(Pro), cytoplasmic + 63 tRNA(Ser), cytoplasmic + 40 tRNA(Thr), cytoplasmic + 35 tRNA(Asp), cytoplasmic + 22 s_1583 + 48 s_1591 + KLMA 10478 peptide in the cytoplasm. r_KLMA_10478_peptide_translation, no gene assigned.
- 1669 ATP + 3338 H2O + 1669 GTP + 54 Val-tRNA(Val) + 56 Ile-tRNA(Ile) + 90 Leu-tRNA(Leu) + 5 Trp-tRNA(Trp) + 13 Met-tRNA(Met) + 10 Cys-tRNA(Cys) + 15 His-tRNA(His) + 23 Tyr-tRNA(Tyr) + 58 Ala-tRNA(Ala) + 42 Asn-tRNA(Asn) + 28 Gln-tRNA(Gln) + 15 Gly-tRNA(Gly) + 49 Lys-tRNA(Lys) + 34 Phe-tRNA(Phe) + 34 Pro-tRNA(Pro) + 95 Ser-tRNA(Ser) + 33 Thr-tRNA(Thr) + 73 Asp-tRNA(Asp) + 39 s_0428 + 68 s_0748 -> 3338 H+ + 1669 ADP + 3338 phosphate + 1669 GDP + 54 tRNA(Val), cytoplasmic + 56 tRNA(Ile), cytoplasmic + 90 tRNA(Leu), cytoplasmic + 5 tRNA(Trp), cytoplasmic + 13 tRNA(Met), cytoplasmic + 10 tRNA(Cys), cytoplasmic + 15 tRNA(His), cytoplasmic + 23 tRNA(Tyr), cytoplasmic + 58 tRNA(Ala), cytoplasmic + 42 tRNA(Asn), cytoplasmic + 28 tRNA(Gln), cytoplasmic + 15 tRNA(Gly), cytoplasmic + 49 tRNA(Lys), cytoplasmic + 34 tRNA(Phe), cytoplasmic + 34 tRNA(Pro), cytoplasmic + 95 tRNA(Ser), cytoplasmic + 33 tRNA(Thr), cytoplasmic + 73 tRNA(Asp), cytoplasmic + 39 s_1583 + 68 s_1591 + KLMA 10480 peptide in the cytoplasm. r_KLMA_10480_peptide_translation, no gene assigned.
- 1961 ATP + 3922 H2O + 1961 GTP + 73 Val-tRNA(Val) + 84 Ile-tRNA(Ile) + 102 Leu-tRNA(Leu) + 27 Trp-tRNA(Trp) + 26 Met-tRNA(Met) + 9 Cys-tRNA(Cys) + 28 His-tRNA(His) + 46 Tyr-tRNA(Tyr) + 54 Ala-tRNA(Ala) + 33 Asn-tRNA(Asn) + 24 Gln-tRNA(Gln) + 47 Gly-tRNA(Gly) + 33 Lys-tRNA(Lys) + 59 Phe-tRNA(Phe) + 43 Pro-tRNA(Pro) + 72 Ser-tRNA(Ser) + 76 Thr-tRNA(Thr) + 56 Asp-tRNA(Asp) + 34 s_0428 + 54 s_0748 -> 3922 H+ + 1961 ADP + 3922 phosphate + 1961 GDP + 73 tRNA(Val), cytoplasmic + 84 tRNA(Ile), cytoplasmic + 102 tRNA(Leu), cytoplasmic + 27 tRNA(Trp), cytoplasmic + 26 tRNA(Met), cytoplasmic + 9 tRNA(Cys), cytoplasmic + 28 tRNA(His), cytoplasmic + 46 tRNA(Tyr), cytoplasmic + 54 tRNA(Ala), cytoplasmic + 33 tRNA(Asn), cytoplasmic + 24 tRNA(Gln), cytoplasmic + 47 tRNA(Gly), cytoplasmic + 33 tRNA(Lys), cytoplasmic + 59 tRNA(Phe), cytoplasmic + 43 tRNA(Pro), cytoplasmic + 72 tRNA(Ser), cytoplasmic + 76 tRNA(Thr), cytoplasmic + 56 tRNA(Asp), cytoplasmic + 34 s_1583 + 54 s_1591 + KLMA 10548 peptide in the cytoplasm. r_KLMA_10548_peptide_translation, no gene assigned.
- 777 ATP + 1554 H2O + 777 GTP + 14 Val-tRNA(Val) + 11 Ile-tRNA(Ile) + 24 Leu-tRNA(Leu) + Trp-tRNA(Trp) + 17 Met-tRNA(Met) + 4 His-tRNA(His) + 4 Tyr-tRNA(Tyr) + 52 Ala-tRNA(Ala) + 25 Asn-tRNA(Asn) + 27 Gln-tRNA(Gln) + 50 Gly-tRNA(Gly) + 8 Lys-tRNA(Lys) + 18 Phe-tRNA(Phe) + 25 Pro-tRNA(Pro) + 41 Ser-tRNA(Ser) + 17 Thr-tRNA(Thr) + 19 Asp-tRNA(Asp) + 15 s_0428 + 16 s_0748 -> 1554 H+ + 777 ADP + 1554 phosphate + 777 GDP + 14 tRNA(Val), cytoplasmic + 11 tRNA(Ile), cytoplasmic + 24 tRNA(Leu), cytoplasmic + tRNA(Trp), cytoplasmic + 17 tRNA(Met), cytoplasmic + 4 tRNA(His), cytoplasmic + 4 tRNA(Tyr), cytoplasmic + 52 tRNA(Ala), cytoplasmic + 25 tRNA(Asn), cytoplasmic + 27 tRNA(Gln), cytoplasmic + 50 tRNA(Gly), cytoplasmic + 8 tRNA(Lys), cytoplasmic + 18 tRNA(Phe), cytoplasmic + 25 tRNA(Pro), cytoplasmic + 41 tRNA(Ser), cytoplasmic + 17 tRNA(Thr), cytoplasmic + 19 tRNA(Asp), cytoplasmic + 15 s_1583 + 16 s_1591 + KLMA 10585 peptide in the cytoplasm. r_KLMA_10585_peptide_translation, no gene assigned.
- 553 ATP + 1106 H2O + 553 GTP + 18 Val-tRNA(Val) + 16 Ile-tRNA(Ile) + 20 Leu-tRNA(Leu) + 9 Met-tRNA(Met) + 2 Cys-tRNA(Cys) + 7 His-tRNA(His) + 5 Tyr-tRNA(Tyr) + 20 Ala-tRNA(Ala) + 7 Asn-tRNA(Asn) + 16 Gln-tRNA(Gln) + 19 Gly-tRNA(Gly) + 23 Lys-tRNA(Lys) + 10 Phe-tRNA(Phe) + 24 Pro-tRNA(Pro) + 19 Ser-tRNA(Ser) + 10 Thr-tRNA(Thr) + 17 Asp-tRNA(Asp) + 14 s_0428 + 20 s_0748 -> 1106 H+ + 553 ADP + 1106 phosphate + 553 GDP + 18 tRNA(Val), cytoplasmic + 16 tRNA(Ile), cytoplasmic + 20 tRNA(Leu), cytoplasmic + 9 tRNA(Met), cytoplasmic + 2 tRNA(Cys), cytoplasmic + 7 tRNA(His), cytoplasmic + 5 tRNA(Tyr), cytoplasmic + 20 tRNA(Ala), cytoplasmic + 7 tRNA(Asn), cytoplasmic + 16 tRNA(Gln), cytoplasmic + 19 tRNA(Gly), cytoplasmic + 23 tRNA(Lys), cytoplasmic + 10 tRNA(Phe), cytoplasmic + 24 tRNA(Pro), cytoplasmic + 19 tRNA(Ser), cytoplasmic + 10 tRNA(Thr), cytoplasmic + 17 tRNA(Asp), cytoplasmic + 14 s_1583 + 20 s_1591 + KLMA 10588 peptide in the cytoplasm. r_KLMA_10588_peptide_translation, no gene assigned.
- 341 ATP + 682 H2O + 341 GTP + 11 Val-tRNA(Val) + 10 Ile-tRNA(Ile) + 17 Leu-tRNA(Leu) + 3 Trp-tRNA(Trp) + 2 Met-tRNA(Met) + Cys-tRNA(Cys) + 2 His-tRNA(His) + 10 Tyr-tRNA(Tyr) + 10 Ala-tRNA(Ala) + 8 Asn-tRNA(Asn) + 12 Gln-tRNA(Gln) + 8 Gly-tRNA(Gly) + 18 Lys-tRNA(Lys) + 14 Phe-tRNA(Phe) + 2 Pro-tRNA(Pro) + 13 Ser-tRNA(Ser) + 10 Thr-tRNA(Thr) + 4 Asp-tRNA(Asp) + 3 s_0428 + 12 s_0748 -> 682 H+ + 341 ADP + 682 phosphate + 341 GDP + 11 tRNA(Val), cytoplasmic + 10 tRNA(Ile), cytoplasmic + 17 tRNA(Leu), cytoplasmic + 3 tRNA(Trp), cytoplasmic + 2 tRNA(Met), cytoplasmic + tRNA(Cys), cytoplasmic + 2 tRNA(His), cytoplasmic + 10 tRNA(Tyr), cytoplasmic + 10 tRNA(Ala), cytoplasmic + 8 tRNA(Asn), cytoplasmic + 12 tRNA(Gln), cytoplasmic + 8 tRNA(Gly), cytoplasmic + 18 tRNA(Lys), cytoplasmic + 14 tRNA(Phe), cytoplasmic + 2 tRNA(Pro), cytoplasmic + 13 tRNA(Ser), cytoplasmic + 10 tRNA(Thr), cytoplasmic + 4 tRNA(Asp), cytoplasmic + 3 s_1583 + 12 s_1591 + KLMA 10618 peptide in the cytoplasm. r_KLMA_10618_peptide_translation, no gene assigned.
- 781 ATP + 1562 H2O + 781 GTP + 20 Val-tRNA(Val) + 18 Ile-tRNA(Ile) + 31 Leu-tRNA(Leu) + 11 Met-tRNA(Met) + 4 Cys-tRNA(Cys) + 8 His-tRNA(His) + 6 Tyr-tRNA(Tyr) + 49 Ala-tRNA(Ala) + 18 Asn-tRNA(Asn) + 22 Gln-tRNA(Gln) + 23 Gly-tRNA(Gly) + 16 Lys-tRNA(Lys) + 11 Phe-tRNA(Phe) + 18 Pro-tRNA(Pro) + 27 Ser-tRNA(Ser) + 29 Thr-tRNA(Thr) + 23 Asp-tRNA(Asp) + 13 s_0428 + 43 s_0748 -> 1562 H+ + 781 ADP + 1562 phosphate + 781 GDP + 20 tRNA(Val), cytoplasmic + 18 tRNA(Ile), cytoplasmic + 31 tRNA(Leu), cytoplasmic + 11 tRNA(Met), cytoplasmic + 4 tRNA(Cys), cytoplasmic + 8 tRNA(His), cytoplasmic + 6 tRNA(Tyr), cytoplasmic + 49 tRNA(Ala), cytoplasmic + 18 tRNA(Asn), cytoplasmic + 22 tRNA(Gln), cytoplasmic + 23 tRNA(Gly), cytoplasmic + 16 tRNA(Lys), cytoplasmic + 11 tRNA(Phe), cytoplasmic + 18 tRNA(Pro), cytoplasmic + 27 tRNA(Ser), cytoplasmic + 29 tRNA(Thr), cytoplasmic + 23 tRNA(Asp), cytoplasmic + 13 s_1583 + 43 s_1591 + KLMA 10706 peptide in the cytoplasm. r_KLMA_10706_peptide_translation, no gene assigned.
- 2757 ATP + 5514 H2O + 2757 GTP + 88 Val-tRNA(Val) + 114 Ile-tRNA(Ile) + 177 Leu-tRNA(Leu) + 9 Trp-tRNA(Trp) + 19 Met-tRNA(Met) + 19 Cys-tRNA(Cys) + 24 His-tRNA(His) + 37 Tyr-tRNA(Tyr) + 72 Ala-tRNA(Ala) + 81 Asn-tRNA(Asn) + 54 Gln-tRNA(Gln) + 50 Gly-tRNA(Gly) + 95 Lys-tRNA(Lys) + 63 Phe-tRNA(Phe) + 50 Pro-tRNA(Pro) + 124 Ser-tRNA(Ser) + 64 Thr-tRNA(Thr) + 108 Asp-tRNA(Asp) + 40 s_0428 + 90 s_0748 -> 5514 H+ + 2757 ADP + 5514 phosphate + 2757 GDP + 88 tRNA(Val), cytoplasmic + 114 tRNA(Ile), cytoplasmic + 177 tRNA(Leu), cytoplasmic + 9 tRNA(Trp), cytoplasmic + 19 tRNA(Met), cytoplasmic + 19 tRNA(Cys), cytoplasmic + 24 tRNA(His), cytoplasmic + 37 tRNA(Tyr), cytoplasmic + 72 tRNA(Ala), cytoplasmic + 81 tRNA(Asn), cytoplasmic + 54 tRNA(Gln), cytoplasmic + 50 tRNA(Gly), cytoplasmic + 95 tRNA(Lys), cytoplasmic + 63 tRNA(Phe), cytoplasmic + 50 tRNA(Pro), cytoplasmic + 124 tRNA(Ser), cytoplasmic + 64 tRNA(Thr), cytoplasmic + 108 tRNA(Asp), cytoplasmic + 40 s_1583 + 90 s_1591 + KLMA 10729 peptide in the cytoplasm. r_KLMA_10729_peptide_translation, no gene assigned.
- 381 ATP + 762 H2O + 381 GTP + 10 Val-tRNA(Val) + 18 Ile-tRNA(Ile) + 29 Leu-tRNA(Leu) + 7 Trp-tRNA(Trp) + 7 Met-tRNA(Met) + 5 His-tRNA(His) + 15 Tyr-tRNA(Tyr) + 8 Ala-tRNA(Ala) + 4 Asn-tRNA(Asn) + 6 Gln-tRNA(Gln) + 12 Gly-tRNA(Gly) + 9 Lys-tRNA(Lys) + 9 Phe-tRNA(Phe) + 6 Pro-tRNA(Pro) + 15 Ser-tRNA(Ser) + 9 Thr-tRNA(Thr) + 8 Asp-tRNA(Asp) + 7 s_0428 + 6 s_0748 -> 762 H+ + 381 ADP + 762 phosphate + 381 GDP + 10 tRNA(Val), cytoplasmic + 18 tRNA(Ile), cytoplasmic + 29 tRNA(Leu), cytoplasmic + 7 tRNA(Trp), cytoplasmic + 7 tRNA(Met), cytoplasmic + 5 tRNA(His), cytoplasmic + 15 tRNA(Tyr), cytoplasmic + 8 tRNA(Ala), cytoplasmic + 4 tRNA(Asn), cytoplasmic + 6 tRNA(Gln), cytoplasmic + 12 tRNA(Gly), cytoplasmic + 9 tRNA(Lys), cytoplasmic + 9 tRNA(Phe), cytoplasmic + 6 tRNA(Pro), cytoplasmic + 15 tRNA(Ser), cytoplasmic + 9 tRNA(Thr), cytoplasmic + 8 tRNA(Asp), cytoplasmic + 7 s_1583 + 6 s_1591 + KLMA 10751 peptide in the cytoplasm. r_KLMA_10751_peptide_translation, no gene assigned.
- 4711 ATP + 9422 H2O + 4711 GTP + 158 Val-tRNA(Val) + 112 Ile-tRNA(Ile) + 159 Leu-tRNA(Leu) + 14 Trp-tRNA(Trp) + 30 Met-tRNA(Met) + Cys-tRNA(Cys) + 66 His-tRNA(His) + 61 Tyr-tRNA(Tyr) + 139 Ala-tRNA(Ala) + 155 Asn-tRNA(Asn) + 133 Gln-tRNA(Gln) + 90 Gly-tRNA(Gly) + 140 Lys-tRNA(Lys) + 54 Phe-tRNA(Phe) + 212 Pro-tRNA(Pro) + 305 Ser-tRNA(Ser) + 131 Thr-tRNA(Thr) + 128 Asp-tRNA(Asp) + 63 s_0428 + 204 s_0748 -> 9422 H+ + 4711 ADP + 9422 phosphate + 4711 GDP + 158 tRNA(Val), cytoplasmic + 112 tRNA(Ile), cytoplasmic + 159 tRNA(Leu), cytoplasmic + 14 tRNA(Trp), cytoplasmic + 30 tRNA(Met), cytoplasmic + tRNA(Cys), cytoplasmic + 66 tRNA(His), cytoplasmic + 61 tRNA(Tyr), cytoplasmic + 139 tRNA(Ala), cytoplasmic + 155 tRNA(Asn), cytoplasmic + 133 tRNA(Gln), cytoplasmic + 90 tRNA(Gly), cytoplasmic + 140 tRNA(Lys), cytoplasmic + 54 tRNA(Phe), cytoplasmic + 212 tRNA(Pro), cytoplasmic + 305 tRNA(Ser), cytoplasmic + 131 tRNA(Thr), cytoplasmic + 128 tRNA(Asp), cytoplasmic + 63 s_1583 + 204 s_1591 + KLMA 10779 peptide in the cytoplasm. r_KLMA_10779_peptide_translation, no gene assigned.
- 495 ATP + 990 H2O + 495 GTP + 14 Val-tRNA(Val) + 13 Ile-tRNA(Ile) + 32 Leu-tRNA(Leu) + 4 Trp-tRNA(Trp) + 4 Met-tRNA(Met) + 4 Cys-tRNA(Cys) + 5 His-tRNA(His) + 14 Tyr-tRNA(Tyr) + 15 Ala-tRNA(Ala) + 8 Asn-tRNA(Asn) + 9 Gln-tRNA(Gln) + 12 Gly-tRNA(Gly) + 25 Lys-tRNA(Lys) + 15 Phe-tRNA(Phe) + 15 Pro-tRNA(Pro) + 19 Ser-tRNA(Ser) + 7 Thr-tRNA(Thr) + 10 Asp-tRNA(Asp) + 11 s_0428 + 11 s_0748 -> 990 H+ + 495 ADP + 990 phosphate + 495 GDP + 14 tRNA(Val), cytoplasmic + 13 tRNA(Ile), cytoplasmic + 32 tRNA(Leu), cytoplasmic + 4 tRNA(Trp), cytoplasmic + 4 tRNA(Met), cytoplasmic + 4 tRNA(Cys), cytoplasmic + 5 tRNA(His), cytoplasmic + 14 tRNA(Tyr), cytoplasmic + 15 tRNA(Ala), cytoplasmic + 8 tRNA(Asn), cytoplasmic + 9 tRNA(Gln), cytoplasmic + 12 tRNA(Gly), cytoplasmic + 25 tRNA(Lys), cytoplasmic + 15 tRNA(Phe), cytoplasmic + 15 tRNA(Pro), cytoplasmic + 19 tRNA(Ser), cytoplasmic + 7 tRNA(Thr), cytoplasmic + 10 tRNA(Asp), cytoplasmic + 11 s_1583 + 11 s_1591 + KLMA 10793 peptide in the cytoplasm. r_KLMA_10793_peptide_translation, no gene assigned.
- 711 ATP + 1422 H2O + 711 GTP + 13 Val-tRNA(Val) + 14 Ile-tRNA(Ile) + 36 Leu-tRNA(Leu) + 10 Trp-tRNA(Trp) + 6 Met-tRNA(Met) + 12 Cys-tRNA(Cys) + 5 His-tRNA(His) + 20 Tyr-tRNA(Tyr) + 14 Ala-tRNA(Ala) + 23 Asn-tRNA(Asn) + 15 Gln-tRNA(Gln) + 17 Gly-tRNA(Gly) + 25 Lys-tRNA(Lys) + 15 Phe-tRNA(Phe) + 7 Pro-tRNA(Pro) + 28 Ser-tRNA(Ser) + 17 Thr-tRNA(Thr) + 27 Asp-tRNA(Asp) + 22 s_0428 + 29 s_0748 -> 1422 H+ + 711 ADP + 1422 phosphate + 711 GDP + 13 tRNA(Val), cytoplasmic + 14 tRNA(Ile), cytoplasmic + 36 tRNA(Leu), cytoplasmic + 10 tRNA(Trp), cytoplasmic + 6 tRNA(Met), cytoplasmic + 12 tRNA(Cys), cytoplasmic + 5 tRNA(His), cytoplasmic + 20 tRNA(Tyr), cytoplasmic + 14 tRNA(Ala), cytoplasmic + 23 tRNA(Asn), cytoplasmic + 15 tRNA(Gln), cytoplasmic + 17 tRNA(Gly), cytoplasmic + 25 tRNA(Lys), cytoplasmic + 15 tRNA(Phe), cytoplasmic + 7 tRNA(Pro), cytoplasmic + 28 tRNA(Ser), cytoplasmic + 17 tRNA(Thr), cytoplasmic + 27 tRNA(Asp), cytoplasmic + 22 s_1583 + 29 s_1591 + KLMA 10796 peptide in the cytoplasm. r_KLMA_10796_peptide_translation, no gene assigned.
- 1195 ATP + 2390 H2O + 1195 GTP + 35 Val-tRNA(Val) + 29 Ile-tRNA(Ile) + 55 Leu-tRNA(Leu) + 8 Trp-tRNA(Trp) + 15 Met-tRNA(Met) + 9 Cys-tRNA(Cys) + 25 His-tRNA(His) + 19 Tyr-tRNA(Tyr) + 33 Ala-tRNA(Ala) + 27 Asn-tRNA(Asn) + 33 Gln-tRNA(Gln) + 37 Gly-tRNA(Gly) + 33 Lys-tRNA(Lys) + 22 Phe-tRNA(Phe) + 26 Pro-tRNA(Pro) + 57 Ser-tRNA(Ser) + 42 Thr-tRNA(Thr) + 29 Asp-tRNA(Asp) + 22 s_0428 + 41 s_0748 -> 2390 H+ + 1195 ADP + 2390 phosphate + 1195 GDP + 35 tRNA(Val), cytoplasmic + 29 tRNA(Ile), cytoplasmic + 55 tRNA(Leu), cytoplasmic + 8 tRNA(Trp), cytoplasmic + 15 tRNA(Met), cytoplasmic + 9 tRNA(Cys), cytoplasmic + 25 tRNA(His), cytoplasmic + 19 tRNA(Tyr), cytoplasmic + 33 tRNA(Ala), cytoplasmic + 27 tRNA(Asn), cytoplasmic + 33 tRNA(Gln), cytoplasmic + 37 tRNA(Gly), cytoplasmic + 33 tRNA(Lys), cytoplasmic + 22 tRNA(Phe), cytoplasmic + 26 tRNA(Pro), cytoplasmic + 57 tRNA(Ser), cytoplasmic + 42 tRNA(Thr), cytoplasmic + 29 tRNA(Asp), cytoplasmic + 22 s_1583 + 41 s_1591 + KLMA 10812 peptide in the cytoplasm. r_KLMA_10812_peptide_translation, no gene assigned.
- 405 ATP + 810 H2O + 405 GTP + 12 Val-tRNA(Val) + 7 Ile-tRNA(Ile) + 14 Leu-tRNA(Leu) + 2 Trp-tRNA(Trp) + 8 Met-tRNA(Met) + 3 His-tRNA(His) + 5 Tyr-tRNA(Tyr) + 12 Ala-tRNA(Ala) + 12 Asn-tRNA(Asn) + 10 Gln-tRNA(Gln) + 14 Gly-tRNA(Gly) + 11 Lys-tRNA(Lys) + 5 Phe-tRNA(Phe) + 12 Pro-tRNA(Pro) + 23 Ser-tRNA(Ser) + 12 Thr-tRNA(Thr) + 11 Asp-tRNA(Asp) + 15 s_0428 + 14 s_0748 -> 810 H+ + 405 ADP + 810 phosphate + 405 GDP + 12 tRNA(Val), cytoplasmic + 7 tRNA(Ile), cytoplasmic + 14 tRNA(Leu), cytoplasmic + 2 tRNA(Trp), cytoplasmic + 8 tRNA(Met), cytoplasmic + 3 tRNA(His), cytoplasmic + 5 tRNA(Tyr), cytoplasmic + 12 tRNA(Ala), cytoplasmic + 12 tRNA(Asn), cytoplasmic + 10 tRNA(Gln), cytoplasmic + 14 tRNA(Gly), cytoplasmic + 11 tRNA(Lys), cytoplasmic + 5 tRNA(Phe), cytoplasmic + 12 tRNA(Pro), cytoplasmic + 23 tRNA(Ser), cytoplasmic + 12 tRNA(Thr), cytoplasmic + 11 tRNA(Asp), cytoplasmic + 15 s_1583 + 14 s_1591 + KLMA 20068 peptide in the cytoplasm. r_KLMA_20068_peptide_translation, no gene assigned.
- 1443 ATP + 2886 H2O + 1443 GTP + 40 Val-tRNA(Val) + 36 Ile-tRNA(Ile) + 81 Leu-tRNA(Leu) + 4 Trp-tRNA(Trp) + 24 Met-tRNA(Met) + 5 Cys-tRNA(Cys) + 12 His-tRNA(His) + 11 Tyr-tRNA(Tyr) + 39 Ala-tRNA(Ala) + 44 Asn-tRNA(Asn) + 46 Gln-tRNA(Gln) + 21 Gly-tRNA(Gly) + 54 Lys-tRNA(Lys) + 24 Phe-tRNA(Phe) + 23 Pro-tRNA(Pro) + 79 Ser-tRNA(Ser) + 46 Thr-tRNA(Thr) + 44 Asp-tRNA(Asp) + 44 s_0428 + 44 s_0748 -> 2886 H+ + 1443 ADP + 2886 phosphate + 1443 GDP + 40 tRNA(Val), cytoplasmic + 36 tRNA(Ile), cytoplasmic + 81 tRNA(Leu), cytoplasmic + 4 tRNA(Trp), cytoplasmic + 24 tRNA(Met), cytoplasmic + 5 tRNA(Cys), cytoplasmic + 12 tRNA(His), cytoplasmic + 11 tRNA(Tyr), cytoplasmic + 39 tRNA(Ala), cytoplasmic + 44 tRNA(Asn), cytoplasmic + 46 tRNA(Gln), cytoplasmic + 21 tRNA(Gly), cytoplasmic + 54 tRNA(Lys), cytoplasmic + 24 tRNA(Phe), cytoplasmic + 23 tRNA(Pro), cytoplasmic + 79 tRNA(Ser), cytoplasmic + 46 tRNA(Thr), cytoplasmic + 44 tRNA(Asp), cytoplasmic + 44 s_1583 + 44 s_1591 + KLMA 20078 peptide in the cytoplasm. r_KLMA_20078_peptide_translation, no gene assigned.
- 1971 ATP + 3942 H2O + 1971 GTP + 51 Val-tRNA(Val) + 59 Ile-tRNA(Ile) + 120 Leu-tRNA(Leu) + 9 Trp-tRNA(Trp) + 24 Met-tRNA(Met) + 6 Cys-tRNA(Cys) + 23 His-tRNA(His) + 25 Tyr-tRNA(Tyr) + 58 Ala-tRNA(Ala) + 62 Asn-tRNA(Asn) + 40 Gln-tRNA(Gln) + 33 Gly-tRNA(Gly) + 74 Lys-tRNA(Lys) + 55 Phe-tRNA(Phe) + 19 Pro-tRNA(Pro) + 90 Ser-tRNA(Ser) + 69 Thr-tRNA(Thr) + 63 Asp-tRNA(Asp) + 34 s_0428 + 71 s_0748 -> 3942 H+ + 1971 ADP + 3942 phosphate + 1971 GDP + 51 tRNA(Val), cytoplasmic + 59 tRNA(Ile), cytoplasmic + 120 tRNA(Leu), cytoplasmic + 9 tRNA(Trp), cytoplasmic + 24 tRNA(Met), cytoplasmic + 6 tRNA(Cys), cytoplasmic + 23 tRNA(His), cytoplasmic + 25 tRNA(Tyr), cytoplasmic + 58 tRNA(Ala), cytoplasmic + 62 tRNA(Asn), cytoplasmic + 40 tRNA(Gln), cytoplasmic + 33 tRNA(Gly), cytoplasmic + 74 tRNA(Lys), cytoplasmic + 55 tRNA(Phe), cytoplasmic + 19 tRNA(Pro), cytoplasmic + 90 tRNA(Ser), cytoplasmic + 69 tRNA(Thr), cytoplasmic + 63 tRNA(Asp), cytoplasmic + 34 s_1583 + 71 s_1591 + KLMA 20081 peptide in the cytoplasm. r_KLMA_20081_peptide_translation, no gene assigned.
- 3311 ATP + 6622 H2O + 3311 GTP + 120 Val-tRNA(Val) + 122 Ile-tRNA(Ile) + 196 Leu-tRNA(Leu) + 13 Trp-tRNA(Trp) + 16 Met-tRNA(Met) + 12 Cys-tRNA(Cys) + 28 His-tRNA(His) + 70 Tyr-tRNA(Tyr) + 127 Ala-tRNA(Ala) + 114 Asn-tRNA(Asn) + 71 Gln-tRNA(Gln) + 62 Gly-tRNA(Gly) + 115 Lys-tRNA(Lys) + 73 Phe-tRNA(Phe) + 55 Pro-tRNA(Pro) + 105 Ser-tRNA(Ser) + 83 Thr-tRNA(Thr) + 98 Asp-tRNA(Asp) + 52 s_0428 + 123 s_0748 -> 6622 H+ + 3311 ADP + 6622 phosphate + 3311 GDP + 120 tRNA(Val), cytoplasmic + 122 tRNA(Ile), cytoplasmic + 196 tRNA(Leu), cytoplasmic + 13 tRNA(Trp), cytoplasmic + 16 tRNA(Met), cytoplasmic + 12 tRNA(Cys), cytoplasmic + 28 tRNA(His), cytoplasmic + 70 tRNA(Tyr), cytoplasmic + 127 tRNA(Ala), cytoplasmic + 114 tRNA(Asn), cytoplasmic + 71 tRNA(Gln), cytoplasmic + 62 tRNA(Gly), cytoplasmic + 115 tRNA(Lys), cytoplasmic + 73 tRNA(Phe), cytoplasmic + 55 tRNA(Pro), cytoplasmic + 105 tRNA(Ser), cytoplasmic + 83 tRNA(Thr), cytoplasmic + 98 tRNA(Asp), cytoplasmic + 52 s_1583 + 123 s_1591 + KLMA 20264 peptide in the cytoplasm. r_KLMA_20264_peptide_translation, no gene assigned.
- 835 ATP + 1670 H2O + 835 GTP + 30 Val-tRNA(Val) + 29 Ile-tRNA(Ile) + 40 Leu-tRNA(Leu) + 5 Trp-tRNA(Trp) + 6 Met-tRNA(Met) + 4 Cys-tRNA(Cys) + 8 His-tRNA(His) + 10 Tyr-tRNA(Tyr) + 21 Ala-tRNA(Ala) + 30 Asn-tRNA(Asn) + 15 Gln-tRNA(Gln) + 10 Gly-tRNA(Gly) + 34 Lys-tRNA(Lys) + 21 Phe-tRNA(Phe) + 14 Pro-tRNA(Pro) + 32 Ser-tRNA(Ser) + 15 Thr-tRNA(Thr) + 29 Asp-tRNA(Asp) + 18 s_0428 + 46 s_0748 -> 1670 H+ + 835 ADP + 1670 phosphate + 835 GDP + 30 tRNA(Val), cytoplasmic + 29 tRNA(Ile), cytoplasmic + 40 tRNA(Leu), cytoplasmic + 5 tRNA(Trp), cytoplasmic + 6 tRNA(Met), cytoplasmic + 4 tRNA(Cys), cytoplasmic + 8 tRNA(His), cytoplasmic + 10 tRNA(Tyr), cytoplasmic + 21 tRNA(Ala), cytoplasmic + 30 tRNA(Asn), cytoplasmic + 15 tRNA(Gln), cytoplasmic + 10 tRNA(Gly), cytoplasmic + 34 tRNA(Lys), cytoplasmic + 21 tRNA(Phe), cytoplasmic + 14 tRNA(Pro), cytoplasmic + 32 tRNA(Ser), cytoplasmic + 15 tRNA(Thr), cytoplasmic + 29 tRNA(Asp), cytoplasmic + 18 s_1583 + 46 s_1591 + KLMA 20353 peptide in the cytoplasm. r_KLMA_20353_peptide_translation, no gene assigned.
- 533 ATP + 1066 H2O + 533 GTP + 22 Val-tRNA(Val) + 16 Ile-tRNA(Ile) + 35 Leu-tRNA(Leu) + Trp-tRNA(Trp) + 2 Met-tRNA(Met) + 2 Cys-tRNA(Cys) + 4 His-tRNA(His) + 7 Tyr-tRNA(Tyr) + 22 Ala-tRNA(Ala) + 10 Asn-tRNA(Asn) + 10 Gln-tRNA(Gln) + 14 Gly-tRNA(Gly) + 19 Lys-tRNA(Lys) + 22 Phe-tRNA(Phe) + 8 Pro-tRNA(Pro) + 30 Ser-tRNA(Ser) + 17 Thr-tRNA(Thr) + 9 Asp-tRNA(Asp) + 2 s_0428 + 14 s_0748 -> 1066 H+ + 533 ADP + 1066 phosphate + 533 GDP + 22 tRNA(Val), cytoplasmic + 16 tRNA(Ile), cytoplasmic + 35 tRNA(Leu), cytoplasmic + tRNA(Trp), cytoplasmic + 2 tRNA(Met), cytoplasmic + 2 tRNA(Cys), cytoplasmic + 4 tRNA(His), cytoplasmic + 7 tRNA(Tyr), cytoplasmic + 22 tRNA(Ala), cytoplasmic + 10 tRNA(Asn), cytoplasmic + 10 tRNA(Gln), cytoplasmic + 14 tRNA(Gly), cytoplasmic + 19 tRNA(Lys), cytoplasmic + 22 tRNA(Phe), cytoplasmic + 8 tRNA(Pro), cytoplasmic + 30 tRNA(Ser), cytoplasmic + 17 tRNA(Thr), cytoplasmic + 9 tRNA(Asp), cytoplasmic + 2 s_1583 + 14 s_1591 + KLMA 20382 peptide in the cytoplasm. r_KLMA_20382_peptide_translation, no gene assigned.
- 285 ATP + 570 H2O + 285 GTP + 10 Val-tRNA(Val) + 3 Ile-tRNA(Ile) + 13 Leu-tRNA(Leu) + Trp-tRNA(Trp) + 5 Met-tRNA(Met) + 2 Cys-tRNA(Cys) + 6 His-tRNA(His) + 2 Tyr-tRNA(Tyr) + 9 Ala-tRNA(Ala) + 6 Asn-tRNA(Asn) + 5 Gln-tRNA(Gln) + 6 Gly-tRNA(Gly) + 29 Lys-tRNA(Lys) + 3 Phe-tRNA(Phe) + 4 Pro-tRNA(Pro) + 10 Ser-tRNA(Ser) + 12 Thr-tRNA(Thr) + 6 Asp-tRNA(Asp) + 4 s_0428 + 6 s_0748 -> 570 H+ + 285 ADP + 570 phosphate + 285 GDP + 10 tRNA(Val), cytoplasmic + 3 tRNA(Ile), cytoplasmic + 13 tRNA(Leu), cytoplasmic + tRNA(Trp), cytoplasmic + 5 tRNA(Met), cytoplasmic + 2 tRNA(Cys), cytoplasmic + 6 tRNA(His), cytoplasmic + 2 tRNA(Tyr), cytoplasmic + 9 tRNA(Ala), cytoplasmic + 6 tRNA(Asn), cytoplasmic + 5 tRNA(Gln), cytoplasmic + 6 tRNA(Gly), cytoplasmic + 29 tRNA(Lys), cytoplasmic + 3 tRNA(Phe), cytoplasmic + 4 tRNA(Pro), cytoplasmic + 10 tRNA(Ser), cytoplasmic + 12 tRNA(Thr), cytoplasmic + 6 tRNA(Asp), cytoplasmic + 4 s_1583 + 6 s_1591 + KLMA 20391 peptide in the cytoplasm. r_KLMA_20391_peptide_translation, no gene assigned.
- 1211 ATP + 2422 H2O + 1211 GTP + 35 Val-tRNA(Val) + 34 Ile-tRNA(Ile) + 52 Leu-tRNA(Leu) + 2 Trp-tRNA(Trp) + 16 Met-tRNA(Met) + 13 Cys-tRNA(Cys) + 7 His-tRNA(His) + 19 Tyr-tRNA(Tyr) + 30 Ala-tRNA(Ala) + 42 Asn-tRNA(Asn) + 44 Gln-tRNA(Gln) + 14 Gly-tRNA(Gly) + 33 Lys-tRNA(Lys) + 15 Phe-tRNA(Phe) + 52 Pro-tRNA(Pro) + 49 Ser-tRNA(Ser) + 23 Thr-tRNA(Thr) + 41 Asp-tRNA(Asp) + 31 s_0428 + 53 s_0748 -> 2422 H+ + 1211 ADP + 2422 phosphate + 1211 GDP + 35 tRNA(Val), cytoplasmic + 34 tRNA(Ile), cytoplasmic + 52 tRNA(Leu), cytoplasmic + 2 tRNA(Trp), cytoplasmic + 16 tRNA(Met), cytoplasmic + 13 tRNA(Cys), cytoplasmic + 7 tRNA(His), cytoplasmic + 19 tRNA(Tyr), cytoplasmic + 30 tRNA(Ala), cytoplasmic + 42 tRNA(Asn), cytoplasmic + 44 tRNA(Gln), cytoplasmic + 14 tRNA(Gly), cytoplasmic + 33 tRNA(Lys), cytoplasmic + 15 tRNA(Phe), cytoplasmic + 52 tRNA(Pro), cytoplasmic + 49 tRNA(Ser), cytoplasmic + 23 tRNA(Thr), cytoplasmic + 41 tRNA(Asp), cytoplasmic + 31 s_1583 + 53 s_1591 + KLMA 20419 peptide in the cytoplasm. r_KLMA_20419_peptide_translation, no gene assigned.
- 1167 ATP + 2334 H2O + 1167 GTP + 25 Val-tRNA(Val) + 38 Ile-tRNA(Ile) + 63 Leu-tRNA(Leu) + 3 Trp-tRNA(Trp) + 10 Met-tRNA(Met) + 3 Cys-tRNA(Cys) + 8 His-tRNA(His) + 11 Tyr-tRNA(Tyr) + 35 Ala-tRNA(Ala) + 45 Asn-tRNA(Asn) + 31 Gln-tRNA(Gln) + 20 Gly-tRNA(Gly) + 35 Lys-tRNA(Lys) + 23 Phe-tRNA(Phe) + 31 Pro-tRNA(Pro) + 59 Ser-tRNA(Ser) + 36 Thr-tRNA(Thr) + 38 Asp-tRNA(Asp) + 27 s_0428 + 42 s_0748 -> 2334 H+ + 1167 ADP + 2334 phosphate + 1167 GDP + 25 tRNA(Val), cytoplasmic + 38 tRNA(Ile), cytoplasmic + 63 tRNA(Leu), cytoplasmic + 3 tRNA(Trp), cytoplasmic + 10 tRNA(Met), cytoplasmic + 3 tRNA(Cys), cytoplasmic + 8 tRNA(His), cytoplasmic + 11 tRNA(Tyr), cytoplasmic + 35 tRNA(Ala), cytoplasmic + 45 tRNA(Asn), cytoplasmic + 31 tRNA(Gln), cytoplasmic + 20 tRNA(Gly), cytoplasmic + 35 tRNA(Lys), cytoplasmic + 23 tRNA(Phe), cytoplasmic + 31 tRNA(Pro), cytoplasmic + 59 tRNA(Ser), cytoplasmic + 36 tRNA(Thr), cytoplasmic + 38 tRNA(Asp), cytoplasmic + 27 s_1583 + 42 s_1591 + KLMA 20450 peptide in the cytoplasm. r_KLMA_20450_peptide_translation, no gene assigned.